Transport in Burkholderiales bacterium GJ-E10
Subsystem of KBase model GCF_000828975.1, a genome-scale metabolic model of Burkholderiales bacterium GJ-E10. It holds 43 reactions and 32 genes.
The model file names no subsystems; reactions are grouped by the subsystem or pathway that their identifiers have in BiGG, VMH, KEGG or MetaCyc, so a group may be only a fragment of its pathway.

reaction | equation | compartment | EC | gene rule | PMID
Lead (Pb+2) ABC transporter | H2O [cytosol] + ATP [cytosol] + Pb [cytosol] → ADP [cytosol] + Phosphate [cytosol] + H+ [cytosol] + Pb [extracellular space] | several | - | E1O_RS09535 and E1O_RS13620 and E1O_RS02085 and E1O_RS07960 and E1O_RS03885 | -
oligopeptide-transporting ATPase | H2O [cytosol] + ATP [cytosol] + L-alanylglycine [extracellular space] → ADP [cytosol] + Phosphate [cytosol] + H+ [cytosol] + L-alanylglycine [cytosol] | several | 3.6.3.23, 3.A.1.5.- | E1O_RS10135 | -
Dipeptide transport via ABC system (ala-thr) | H2O [cytosol] + ATP [cytosol] + ala-L-Thr-L [extracellular space] → ADP [cytosol] + Phosphate [cytosol] + H+ [cytosol] + ala-L-Thr-L [cytosol] | several | 3.A.1.5.- | E1O_RS10135 | -
phosphate ABC transporter permease protein | PPi [cytosol] + H+ [cytosol] → PPi [extracellular space] + H+ [extracellular space] | several | - | E1O_RS02795 and E1O_RS09350 | -
Dipeptide transport via ABC system (ala-glu) | H2O [cytosol] + ATP [cytosol] + ala-L-glu-L [extracellular space] → ADP [cytosol] + Phosphate [cytosol] + H+ [cytosol] + ala-L-glu-L [cytosol] | several | 3.A.1.5.- | E1O_RS10135 | -
salicin transport via PEP:Pyr PTS | Phosphoenolpyruvate [cytosol] + Salicin [extracellular space] ⇌ Pyruvate [cytosol] + Salicin-6P [cytosol] | several | - | E1O_RS15000 | -
oligopeptide-transporting ATPase | H2O [cytosol] + ATP [cytosol] + Cys-Gly [extracellular space] → ADP [cytosol] + Phosphate [cytosol] + H+ [cytosol] + Cys-Gly [cytosol] | several | 3.6.3.23, 3.A.1.5.- | E1O_RS10135 | -
Ammonia transport via diffusion | NH3 [extracellular space] ⇌ NH3 [cytosol] | several | - | E1O_RS13180 and E1O_RS11815 | -
nickel transport via ABC system | H2O [cytosol] + ATP [cytosol] + Ni2+ [extracellular space] → ADP [cytosol] + Phosphate [cytosol] + H+ [cytosol] + Ni2+ [cytosol] | several | 3.6.3.24, 7.2.2.i | E1O_RS10040 | -
oligopeptide-transporting ATPase | H2O [cytosol] + ATP [cytosol] + Gly-Met [extracellular space] → ADP [cytosol] + Phosphate [cytosol] + H+ [cytosol] + Gly-Met [cytosol] | several | 3.6.3.23, 3.A.1.5.- | E1O_RS10135 | -
cytochrome oxidase bo3 (ubiquinol-8: 2.5 protons) | 0.5 O2 [cytosol] + 2.5 H+ [cytosol] + Ubiquinol-8 [cytosol] → H2O [cytosol] + 2.5 H+ [extracellular space] + Ubiquinone-8 [cytosol] | several | - | E1O_RS14800 or E1O_RS14790 or E1O_RS14785 or E1O_RS14795 or (E1O_RS14325 and E1O_RS14320) or E1O_RS07910 or (E1O_RS10810 and E1O_RS10805) | -
oligopeptide-transporting ATPase | H2O [cytosol] + ATP [cytosol] + ala-L-asp-L [extracellular space] → ADP [cytosol] + Phosphate [cytosol] + H+ [cytosol] + ala-L-asp-L [cytosol] | several | 3.6.3.23, 3.A.1.5.- | E1O_RS10135 | -
Gly-Phe ABC transporters | H2O [cytosol] + ATP [cytosol] + Gly-Phe [extracellular space] → ADP [cytosol] + Phosphate [cytosol] + H+ [cytosol] + Gly-Phe [cytosol] | several | 3.A.1.5.- | E1O_RS10135 | -
Gly-Cys ABC transporters | H2O [cytosol] + ATP [cytosol] + Gly-Cys [extracellular space] → ADP [cytosol] + Phosphate [cytosol] + H+ [cytosol] + Gly-Cys [cytosol] | several | 3.A.1.5.- | E1O_RS10135 | -
oligopeptide-transporting ATPase | H2O [cytosol] + ATP [cytosol] + Gly-Gln [extracellular space] → ADP [cytosol] + Phosphate [cytosol] + H+ [cytosol] + Gly-Gln [cytosol] | several | 3.6.3.23, 3.A.1.5.- | E1O_RS10135 | -
ATP phosphohydrolase (vitamin B12-importing) | H2O [cytosol] + ATP [cytosol] + Vitamin B12r [extracellular space] → ADP [cytosol] + Phosphate [cytosol] + H+ [cytosol] + Vitamin B12r [cytosol] | several | 3.6.3.33 | E1O_RS00435 | -
Mg2+-importing ATPase | H2O [cytosol] + ATP [cytosol] + Mg [extracellular space] → ADP [cytosol] + Phosphate [cytosol] + H+ [cytosol] + Mg [cytosol] | several | 3.6.3.2, 7.2.2.m | - | -
Arsenate transporter | Arsenate [cytosol] → Arsenate [extracellular space] | several | - | E1O_RS12975 | -
Inorganic phosphate transporter | Phosphate [cytosol] + H+ [cytosol] → Phosphate [extracellular space] + H+ [extracellular space] | several | 2.A.20.-.- | E1O_RS02795 and E1O_RS09350 | -
ZN2t4 | Zn2+ [cytosol] + H+ [extracellular space] + K+ [extracellular space] ⇌ Zn2+ [extracellular space] + H+ [cytosol] + K+ [cytosol] | several | - | E1O_RS02665 and E1O_RS02655 and E1O_RS08390 | -
Gly-Try ABC transporters | H2O [cytosol] + ATP [cytosol] + Gly-Tyr [extracellular space] → ADP [cytosol] + Phosphate [cytosol] + H+ [cytosol] + Gly-Tyr [cytosol] | several | 3.A.1.5.- | E1O_RS10135 | -
Proton sodium antiport | H+ [cytosol] + Na+ [extracellular space] ⇌ H+ [extracellular space] + Na+ [cytosol] | several | - | E1O_RS12330 or E1O_RS12330 | -
chlorideion transport out via diffusion | Cl- [cytosol] ⇌ Cl- [extracellular space] | several | - | E1O_RS04860 and E1O_RS14240 | -
oligopeptide-transporting ATPase | H2O [cytosol] + ATP [cytosol] + Ala-Leu [extracellular space] → ADP [cytosol] + Phosphate [cytosol] + H+ [cytosol] + Ala-Leu [cytosol] | several | 3.6.3.23, 3.A.1.5.- | E1O_RS10135 | -
cadminum transport out via antiport | H+ [extracellular space] + K+ [extracellular space] + Cd2+ [cytosol] ⇌ H+ [cytosol] + K+ [cytosol] + Cd2+ [extracellular space] | several | - | E1O_RS02665 and E1O_RS02655 and E1O_RS08390 | -
oligopeptide-transporting ATPase | H2O [cytosol] + ATP [cytosol] + gly-asp-L [extracellular space] → ADP [cytosol] + Phosphate [cytosol] + H+ [cytosol] + gly-asp-L [cytosol] | several | 3.6.3.23 | E1O_RS10135 | -
nitrate transport in via proton symport | H+ [extracellular space] + Nitrate [extracellular space] ⇌ H+ [cytosol] + Nitrate [cytosol] | several | - | E1O_RS09680 | -
Dipeptide transport via ABC system (gly-pro-L) | H2O [cytosol] + ATP [cytosol] + gly-pro-L [extracellular space] → ADP [cytosol] + Phosphate [cytosol] + H+ [cytosol] + gly-pro-L [cytosol] | several | 3.A.1.5.- | E1O_RS10135 | -
sulfate transport in via proton symport | Sulfate [extracellular space] + H+ [extracellular space] ⇌ Sulfate [cytosol] + H+ [cytosol] | several | 2.A.53.-.- | E1O_RS13700 and E1O_RS08345 | -
Gly-Leu ABC transporters | H2O [cytosol] + ATP [cytosol] + Gly-Leu [extracellular space] → ADP [cytosol] + Phosphate [cytosol] + H+ [cytosol] + Gly-Leu [cytosol] | several | 3.A.1.5.- | E1O_RS10135 | -
O2 transport via diffusion | O2 [extracellular space] ⇌ O2 [cytosol] | several | - | - | -
Vitamin ABC transport | H2O [cytosol] + ATP [cytosol] + Vitamin B12 [extracellular space] → ADP [cytosol] + Phosphate [cytosol] + H+ [cytosol] + Vitamin B12 [cytosol] | several | - | E1O_RS00435 | -
Dipeptide transport via ABC system (gly-glu) | H2O [cytosol] + ATP [cytosol] + gly-glu-L [extracellular space] → ADP [cytosol] + Phosphate [cytosol] + H+ [cytosol] + gly-glu-L [cytosol] | several | - | E1O_RS10135 | -
oligopeptide-transporting ATPase | H2O [cytosol] + ATP [cytosol] + Ala-Gln [extracellular space] → ADP [cytosol] + Phosphate [cytosol] + H+ [cytosol] + Ala-Gln [cytosol] | several | 3.6.3.23, 3.A.1.5.- | E1O_RS10135 | -
Dipeptide transport via ABC system (met-ala) | H2O [cytosol] + ATP [cytosol] + met-L-ala-L [extracellular space] → ADP [cytosol] + Phosphate [cytosol] + H+ [cytosol] + met-L-ala-L [cytosol] | several | 3.A.1.5.- | E1O_RS10135 | -
Dipeptide transport via ABC system (gly-asn) | H2O [cytosol] + ATP [cytosol] + gly-asn-L [extracellular space] → ADP [cytosol] + Phosphate [cytosol] + H+ [cytosol] + gly-asn-L [cytosol] | several | 3.A.1.5.- | E1O_RS10135 | -
oligopeptide-transporting ATPase | H2O [cytosol] + ATP [cytosol] + Ala-His [extracellular space] → ADP [cytosol] + Phosphate [cytosol] + H+ [cytosol] + Ala-His [cytosol] | several | 3.6.3.23, 3.A.1.5.- | E1O_RS10135 | -
CO2 transporter via diffusion | CO2 [extracellular space] ⇌ CO2 [cytosol] | several | - | - | -
transport of 4-hydroxybenzyl alcohol [extraorganism-cytosol](passive) | 4-Hydroxy-benzylalcohol [cytosol] → 4-Hydroxy-benzylalcohol [extracellular space] | several | - | - | -
Glycoaldehydye reversible transport | Glycolaldehyde [cytosol] → Glycolaldehyde [extracellular space] | several | - | - | -
cobalt transport in/out via permease (no H+) | Co2+ [extracellular space] → Co2+ [cytosol] | several | - | - | -
Copper transport via ABC system | H2O [cytosol] + ATP [cytosol] + Cu2+ [extracellular space] → ADP [cytosol] + Phosphate [cytosol] + Cu2+ [cytosol] + H+ [cytosol] | several | - | E1O_RS09535 and E1O_RS13620 and E1O_RS02085 and E1O_RS07960 and E1O_RS03885 | -
Copper-transporting ATPase | H2O [cytosol] + ATP [cytosol] + Cu2+ [cytosol] → ADP [cytosol] + Phosphate [cytosol] + Cu2+ [extracellular space] + H+ [cytosol] | several | 3.6.3.-, 3.6.3.4, 3.A.3.-.- | E1O_RS09535 and E1O_RS13620 and E1O_RS02085 and E1O_RS07960 and E1O_RS03885 | -